One subsystem of 1950427.0 (lanl/friendlyNets), a genome-scale metabolic model of Bacteroidales bacterium UBA1745: 18 reactions and 11 genes.
The model file names no subsystems; reactions are grouped by the subsystem or pathway that their identifiers have in BiGG, VMH, KEGG or MetaCyc, so a group may be only a fragment of its pathway.

1. Propanoyl-CoA:carbon-dioxide ligase (ADP-forming), EC 6.4.1.3
   Propionyl-CoA + ATP + H2CO3 -> D-methylmalonyl-CoA + ADP + Phosphate + H+  (cytosol)
   Genes: MDA3823438.1 or MDA3823136.1

2. Methylmalonyl-CoA epimerase, EC 5.1.99.1
   L-methylmalonyl-CoA <-> D-methylmalonyl-CoA  (cytosol)
   Genes: MDA3823480.1

3. 2-methylpropanoyl-CoA:enzyme N6-(dihydrolipoyl)lysine S-(2-methylpropanoyl)transferase, EC 2.3.1.168
   Dihydrolipoamide + Isobutyryl-CoA <-> CoA + S-(2-Methylpropionyl)-dihydrolipoamide  (cytosol)
   Genes: MDA3823079.1

4. rxn07431, EC 1.2.4.4
   Lipoamide + 2-Methyl-1-hydroxypropyl-TPP <-> TPP + S-(2-Methylpropionyl)-dihydrolipoamide  (cytosol)
   Genes: MDA3822475.1 and MDA3822475.1

5. rxn07434, EC 1.2.4.4
   3MOP + TPP + H+ -> 2-Methyl-1-hydroxybutyl-TPP + CO2  (cytosol)
   Genes: MDA3822475.1 and MDA3822475.1

6. rxn07435, EC 1.2.4.4
   Lipoamide + 2-Methyl-1-hydroxybutyl-TPP <-> S-(2-Methylbutanoyl)-dihydrolipoamide-E + TPP  (cytosol)
   Genes: MDA3822475.1 and MDA3822475.1

7. rxn07433, EC 1.2.4.4
   3-Methyl-1-hydroxybutyl-TPP + Lipoamide <-> S-(3-Methylbutanoyl)-dihydrolipoamide-E + TPP  (cytosol)
   Genes: MDA3822475.1 and MDA3822475.1

8. rxn07430, EC 1.2.4.4
   TPP + H+ + 3-Methyl-2-oxobutanoate -> CO2 + 2-Methyl-1-hydroxypropyl-TPP  (cytosol)
   Genes: MDA3822475.1 and MDA3822475.1

9. rxn07432, EC 1.2.4.4
   TPP + H+ + 4MOP -> CO2 + 3-Methyl-1-hydroxybutyl-TPP  (cytosol)
   Genes: MDA3822475.1 and MDA3822475.1

10. 3-methylbutanoyl-CoA:enzyme N6-(dihydrolipoyl)lysine S-(3-methylbutanoyl)transferase, EC 2.3.1.168
   Isovaleryl-CoA + Dihydrolipoamide <-> CoA + S-(3-Methylbutanoyl)-dihydrolipoamide-E  (cytosol)
   Genes: MDA3823079.1

11. (S)-2-methylbutanoyl-CoA:enzyme N6-(dihydrolipoyl)lysine S-(2-methylbutanoyl)transferase, EC 2.3.1.168
   2-Methylbutyryl-CoA + Dihydrolipoamide <-> CoA + S-(2-Methylbutanoyl)-dihydrolipoamide-E  (cytosol)
   Genes: MDA3823079.1

12. (S)-3-Hydroxy-3-methylglutaryl-CoA hydro-lyase (trans-3-methylglutaconyl-CoA-forming), EC 4.2.1.18
   HMG-CoA <-> 3-Methylglutaconyl-CoA + H2O  (cytosol)
   Genes: MDA3823534.1

13. L-Isoleucine:2-oxoglutarate aminotransferase, EC 2.6.1.42
   L-Isoleucine + 2-Oxoglutarate <-> L-Glutamate + 3MOP  (cytosol)
   Genes: MDA3822937.1

14. L-Valine:2-oxoglutarate aminotransferase, EC 2.6.1.42, 2.6.1.6
   L-Valine + 2-Oxoglutarate <-> L-Glutamate + 3-Methyl-2-oxobutanoate  (cytosol)
   Genes: MDA3822937.1

15. L-Leucine:2-oxoglutarate aminotransferase, EC 2.6.1.42, 2.6.1.6, 2.6.1.67
   2-Oxoglutarate + L-Leucine <-> 4MOP + L-Glutamate  (cytosol)
   Genes: MDA3822937.1

16. (R)-Methylmalonyl-CoA CoA-carbonylmutase, EC 5.4.99.2
   L-methylmalonyl-CoA <-> Succinyl-CoA  (cytosol)
   Genes: MDA3823738.1 or MDA3823739.1

17. 3-Methylcrotonoyl-CoA:carbon-dioxide ligase (ADP-forming), EC 6.4.1.4
   Dimethylacryloyl-CoA + ATP + H2CO3 -> ADP + Phosphate + H+ + 3-Methylglutaconyl-CoA  (cytosol)
   Genes: MDA3823533.1

18. acetyl-CoA:propanoyl-CoA 2-C-acetyltransferase, EC 2.3.1.16, 2.3.1.9
   Acetyl-CoA + Propionyl-CoA <-> 2-Methylacetoacetyl-CoA + CoA  (cytosol)
   Genes: MDA3822261.1

Subsystem: Valine, leucine and isoleucine degradation